Path2Models BMID000000142690: Glycerolipid metabolism
Organism: Bacillus amyloliquefaciens subsp. plantarum AS43.3
11 reactions and 10 genes.
The model assigns no subsystems; reactions are grouped by the KEGG pathway of their KEGG reaction, so a group may be only a fragment of its pathway. Arrows are two-way because the pipeline did not curate directions.

- H(+) + 3-phospho-D-glycerate + ADP <-> D-glycerate + ATP in the intracellular. ATP:(R)-glycerate 3-phosphotransferase (EC 2.7.1.31), encoded by B938_00070.
- H(+) + UDP + 3-D-Glucosyl-1,2-diacylglycerol <-> UDP-D-glucose(2-) + 1,2-diacyl-sn-glycerol in the intracellular. UDPglucose:1,2-diacylglycerol 3-D-glucosyltransferase (EC 2.4.1.157), encoded by B938_10370.
- H(+) + a 1,2-diacylglycerol-3-phosphate + ADP <-> ATP + 1,2-diacyl-sn-glycerol in the intracellular. ATP:1,2-diacylglycerol 3-phosphotransferase (EC 2.7.1.107), encoded by B938_12195.
- 1,2-diacyl-sn-glycerol + phosphate <-> a 1,2-diacylglycerol-3-phosphate + H2O in the intracellular. 1,2-diacyl-sn-glycerol 3-phosphate phosphohydrolase (EC 3.1.3.4, 3.1.3.81), encoded by B938_12195.
- a 1,2-diacylglycerol-3-phosphate + CoA <-> 1-acyl-sn-glycerol 3-phosphate + acyl-CoA in the intracellular. acyl-CoA:1-acyl-sn-glycerol-3-phosphate 2-O-acyltransferase (EC 2.3.1.51), encoded by B938_04675 or B938_10310.
- CoA + 1-acyl-sn-glycerol 3-phosphate <-> acyl-CoA + sn-glycerol 3-phosphate(2-) in the intracellular. acyl-CoA:sn-glycerol-3-phosphate 1-O-acyltransferase (EC 2.3.1.15), encoded by B938_08160 or B938_09255.
- H(+) + sn-glycerol 3-phosphate(2-) + ADP <-> ATP + alditol in the intracellular. ATP:glycerol 3-phosphotransferase (EC 2.7.1.30), encoded by B938_04560.
- H(+) + NADH(2-) + glycerone <-> NAD(+) + alditol in the intracellular. glycerol:NAD+ 2-oxidoreductase (EC 1.1.1.1, 1.1.1.14, 1.1.1.287, 1.1.1.6, 1.1.99.22), encoded by B938_02750.
- H(+) + glycerone + NADPH <-> NADP(+) + alditol in the intracellular. glycerol:NADP+ 2-oxidoreductase (glycerone-forming) (EC 1.1.1.-, 1.1.1.156), encoded by B938_02750.
- H2O + sn-glycerol 3-phosphate(2-) <-> alditol + phosphate in the intracellular. sn-glycerol-3-phosphate phosphohydrolase (EC 3.1.3.21), encoded by B938_04560.
- 3-[alpha-D-galactosyl-(1->6)-beta-D-galactosyl]-1,2-diacyl-sn-glycerol + H2O <-> D-galactopyranose + 1,2-diacyl-3-beta-D-galactosyl-sn-glycerol in the intracellular. Digalactosyl-diacylglycerol galactohydrolase (EC 3.2.1.22), encoded by B938_14080.